1450520.3 (emmamglass/ProbioticsAndWomensHealth): Carotenoid biosynthesis
Organism: Corynebacterium diphtheriae bv. mitis str. ISS 3319
3 reactions and 1 gene.
The model file names no subsystems; reactions are grouped by the subsystem or pathway that their identifiers have in BiGG, VMH, KEGG or MetaCyc, so a group may be only a fragment of its pathway.
Identifiers like cee:CENDO_09930 are KEGG genes, often of other species, which seem to stand in for this genome's matching genes.

1. Prephytoene-Diphosphate Synthase (rxn27520_c), EC 2.5.1.32, 2.5.1.99
   2 Geranylgeranyl diphosphate → PPi + H+ + Prephytoene diphosphate  (cytosol)
   Genes: cee:CENDO_09930

2. Prephytoene-Diphosphate Synthase (rxn28890_c), EC 2.5.1.32
   Prephytoene diphosphate ⇌ 15-cis-Phytoene + PPi + H+  (cytosol)
   Genes: cee:CENDO_09930

3. PSase (rxn28382_c), EC 2.5.1.32
   Prephytoene diphosphate ⇌ Phytoene + PPi + H+  (cytosol)
   Genes: cee:CENDO_09930